AGORA2 Acinetobacter baumannii MSP4 16: genome-scale metabolic model of Acinetobacter baumannii MSP4 16 (version 2.01)
AGORA2 reconstructs the metabolism of human-associated microbes: drafts from KBase/ModelSEED refined with the DEMETER pipeline (Heinken et al. 2023, PMID 36658342).

The model has 1566 reactions, 1364 metabolites and 803 genes. Metabolites by compartment: cytosol 1076, extracellular space 144, periplasm 144.

Subsystems (reactions, genes):
- Transport, periplasmatic: 309, 0
- Glycerophospholipid metabolism: 182, 25
- Exchange/demand reaction: 158, 106
- Fatty acid synthesis: 131, 30
- Nucleotide interconversion: 56, 31
- Valine, leucine, and isoleucine metabolism: 36, 44
- Cell wall biosynthesis: 34, 19
- Lipopolysaccharide biosynthesis: 30, 11
- Arginine and proline metabolism: 26, 32
- Glycolysis/gluconeogenesis: 25, 34
- Folate metabolism: 24, 21
- Methionine and cysteine metabolism: 22, 25
- Citric acid cycle: 21, 23
- Glycine, serine, alanine, and threonine metabolism: 21, 24
- Ubiquinone and other terpenoid-quinone biosynthesis: 20, 8
- NAD metabolism: 19, 19
- Reactions with no subsystem: 19, 7
- Pyruvate metabolism: 18, 25
- Peptide metabolism: 18, 6
- Phenylalanine metabolism: 18, 26
- Histidine metabolism: 17, 22
- Pentose phosphate pathway: 16, 14
- Biotin metabolism: 15, 7
- Terpenoid backbone biosynthesis: 14, 8
- Glyoxylate and dicarboxylate metabolism: 14, 16
- Purine catabolism: 13, 13
- Vitamin B12 metabolism: 13, 8
- Thiamine metabolism: 13, 14
- Vitamin B2 metabolism: 13, 12
- Butanoate metabolism: 12, 24
- Purine synthesis: 12, 10
- Benzoate degradation: 11, 17
- Lysine metabolism: 11, 15
- Tryptophan metabolism: 11, 20
- CoA synthesis: 11, 8
- Vitamin B6 metabolism: 10, 8
- Glutamate metabolism: 10, 11
- Alanine and aspartate metabolism: 10, 20
- Tyrosine metabolism: 9, 16
- Pyrimidine synthesis: 9, 18
- Heme synthesis: 9, 8
- Propanoate metabolism: 8, 11
- Fatty acid oxidation: 8, 10
- Sulfur metabolism: 8, 10
- Pyrimidine catabolism: 8, 5
- Glutathione metabolism: 7, 11
- Urea cycle: 7, 8
- Aminosugar metabolism: 7, 7
- Drug metabolism: 6, 3
- Beta-alanine metabolism: 5, 9
- Ascorbate and aldarate metabolism: 5, 4
- Unassigned: 5, 4
- Pentose and glucuronate interconversions: 4, 8
- Naphthalene degradation: 4, 2
- Others: 4, 8
- Tetrahydrobiopterin metabolism: 3, 3
- Cholesterol metabolism: 3, 2
- Fructose and mannose metabolism: 3, 4
- Nucleotide salvage pathway: 3, 2
- Starch and sucrose metabolism: 3, 3
- Inositol phosphate metabolism: 3, 1
- Nitrogen metabolism: 3, 2
- ROS detoxification: 3, 9
- Polycyclic aromatic hydrocarbon degradation: 2, 1
- Nucleotide sugar metabolism: 2, 0
- Galactose metabolism: 2, 3
- tRNA Charging: 2, 2
- Carbon fixation pathways in prokaryotes: 1, 6
- Aminobenzoate degradation: 1, 2
- Phosphonate and phosphinate metabolism: 1, 1
- Miscellaneous: 1, 2
- Biosynthesis of siderophore group nonribosomal peptides: 1, 1
- Transport, extracellular: 1, 1
- Aminophosphonate metabolism: 1, 1
- Oxidative phosphorylation: 1, 1